Transport in Bartonella quintana RM-11
Subsystem of KBase model GCF_000294715.1, a genome-scale metabolic model of Bartonella quintana RM-11. It holds 21 reactions and 14 genes.
The model file names no subsystems; reactions are grouped by the subsystem or pathway that their identifiers have in BiGG, VMH, KEGG or MetaCyc, so a group may be only a fragment of its pathway.

- Glycine [extracellular space] + H+ [extracellular space] <=> Glycine [cytosol] + H+ [cytosol]. glycine transport in/out via proton symport (EC 2.A.3.1.-), encoded by RM11_RS04270.
- Phosphoenolpyruvate [cytosol] + Salicin [extracellular space] <=> Pyruvate [cytosol] + Salicin-6P [cytosol]. salicin transport via PEP:Pyr PTS, encoded by RM11_RS00660.
- 0.5 O2 [cytosol] + 2.5 H+ [cytosol] + Ubiquinol-8 [cytosol] => H2O [cytosol] + 2.5 H+ [extracellular space] + Ubiquinone-8 [cytosol]. cytochrome oxidase bo3 (ubiquinol-8: 2.5 protons), encoded by RM11_RS00565 or RM11_RS00575 or RM11_RS00570 or RM11_RS06350.
- H+ [extracellular space] + D-Serine [extracellular space] <=> H+ [cytosol] + D-Serine [cytosol]. D-serine transport via proton symport (EC 2.A.3.1.-), encoded by RM11_RS04270.
- L-Serine [extracellular space] + H+ [extracellular space] <=> L-Serine [cytosol] + H+ [cytosol]. SERt2 (EC 2.A.42.-.-), encoded by RM11_RS04270.
- H+ [extracellular space] + D-Alanine [extracellular space] <=> H+ [cytosol] + D-Alanine [cytosol]. D-alanine transport via proton symport (EC 2.A.3.1.-), encoded by RM11_RS04270 or RM11_RS04270.
- H2O [cytosol] + ATP [cytosol] + Mg [extracellular space] => ADP [cytosol] + Phosphate [cytosol] + H+ [cytosol] + Mg [cytosol]. Mg2+-importing ATPase (EC 3.6.3.2, 7.2.2.m), no gene assigned.
- L-Tryptophan [extracellular space] + H+ [extracellular space] <=> L-Tryptophan [cytosol] + H+ [cytosol]. L-tryptophan transport in via proton symport (EC 2.A.3.1.-), encoded by RM11_RS01335.
- H+ [cytosol] + Na+ [extracellular space] <=> H+ [extracellular space] + Na+ [cytosol]. Proton sodium antiport, encoded by RM11_RS01535.
- 2-Oxoglutarate [extracellular space] + H+ [extracellular space] <=> 2-Oxoglutarate [cytosol] + H+ [cytosol]. Transport of a-ketoglutarate, extracellular (EC 2.A.1.6.-), encoded by RM11_RS04325.
- H+ [extracellular space] + L-Tyrosine [extracellular space] <=> H+ [cytosol] + L-Tyrosine [cytosol]. TYRt6 (EC 2.A.3.1.-), encoded by RM11_RS01335.
- H2O [cytosol] + ATP [cytosol] + BIOT [extracellular space] => ADP [cytosol] + Phosphate [cytosol] + H+ [cytosol] + BIOT [cytosol]. Biotin ABC transporter, encoded by RM11_RS01350.
- H2O [cytosol] + ATP [cytosol] + Mn2+ [extracellular space] => ADP [cytosol] + Phosphate [cytosol] + Mn2+ [cytosol] + H+ [cytosol]. ABC-type manganese permease complex (EC 3.6.3.35, 3.A.1.15.-, 7.2.2.c), encoded by RM11_RS00410 and RM11_RS00405 and RM11_RS00400 and RM11_RS00415.
- O2 [extracellular space] <=> O2 [cytosol]. O2 transport via diffusion, no gene assigned.
- L-Phenylalanine [extracellular space] + H+ [extracellular space] <=> L-Phenylalanine [cytosol] + H+ [cytosol]. PHEt6 (EC 2.A.3.1.-), encoded by RM11_RS01335.
- CO2 [extracellular space] <=> CO2 [cytosol]. CO2 transporter via diffusion, no gene assigned.
- H2O [cytosol] + ATP [cytosol] + Cu2+ [extracellular space] => ADP [cytosol] + Phosphate [cytosol] + Cu2+ [cytosol] + H+ [cytosol]. Copper transport via ABC system, no gene assigned.
- Cl- [extracellular space] => Cl- [cytosol]. chlorideion transport out via diffusion, no gene assigned.
- Co2+ [extracellular space] => Co2+ [cytosol]. cobalt transport in/out via permease (no H+), no gene assigned.
- NH3 [extracellular space] => NH3 [cytosol]. Ammonia transport via diffusion, no gene assigned.
- Sulfate [extracellular space] + H+ [extracellular space] => Sulfate [cytosol] + H+ [cytosol]. sulfate transport in via proton symport (EC 2.A.53.-.-), no gene assigned.